Plasmodium knowlesi strain H_GCF_000006355.2.seed (wupeng1998/PEAR): genome-scale metabolic model of Plasmodium knowlesi strain H
File Plasmodium knowlesi strain H_GCF_000006355.2.seed.xml in the GitHub repository wupeng1998/PEAR.
kbase_compartment_data_c0: {'pH': 7, 'potential': 0, 'compartmentIndex': '0'}
kbase_compartment_data_e0: {'pH': 7, 'potential': 0, 'compartmentIndex': '0'}

The model has 667 reactions, 710 metabolites and 206 genes. Metabolites by compartment: cytosol 688, extracellular 22.
The model file names no subsystems; reactions are grouped by the subsystem or pathway that their identifiers have in BiGG, VMH, KEGG or MetaCyc, so a group may be only a fragment of its pathway.

Subsystems (reactions, genes):
- Reactions with no subsystem: 164, 87
- Purine metabolism: 42, 14
- Transport: 29, 8
- Fatty acid biosynthesis: 25, 9
- Exchange and demand reactions: 24, 0
- Pyrimidine metabolism: 23, 10
- Porphyrin and chlorophyll metabolism: 20, 7
- Lipopolysaccharide biosynthesis: 18, 1
- Glycolysis / Gluconeogenesis: 17, 17
- Phenylalanine, tyrosine and tryptophan biosynthesis: 14, 1
- Arginine and proline metabolism: 13, 5
- Valine, leucine and isoleucine degradation: 12, 3
- Citrate cycle (TCA cycle): 11, 10
- Glycine, serine and threonine metabolism: 11, 3
- Alanine, aspartate and glutamate metabolism: 11, 9
- Terpenoid backbone biosynthesis: 11, 2
- Pantothenate and CoA biosynthesis: 11, 0
- Thiamine metabolism: 10, 4
- Ubiquinone and other terpenoid-quinone biosynthesis: 10, 2
- Cysteine and methionine metabolism: 10, 3
- Nicotinate and nicotinamide metabolism: 9, 2
- biotin biosynthesis I: 9, 3
- Histidine metabolism: 9, 0
- Pentose phosphate pathway: 8, 6
- Folate biosynthesis: 7, 2
- superpathway of chorismate metabolism: 7, 2
- Amino sugar and nucleotide sugar metabolism: 6, 2
- Sulfur metabolism: 6, 2
- Valine, leucine and isoleucine biosynthesis: 6, 0
- Riboflavin metabolism: 6, 0
- Pyruvate metabolism: 5, 5
- Lysine biosynthesis: 5, 0
- Glycerophospholipid metabolism: 4, 2
- Methane metabolism: 4, 1
- Peptidoglycan biosynthesis: 4, 1
- Glutathione metabolism: 4, 10
- Streptomycin biosynthesis: 4, 0
- Glyoxylate and dicarboxylate metabolism: 4, 0
- Biotin metabolism: 4, 0
- Carbon fixation in photosynthetic organisms: 3, 2
- One carbon pool by folate: 3, 1
- 6-hydroxymethyl-dihydropterin diphosphate biosynthesis II (Methanocaldococcus): 3, 0
- ubiquinol-8 biosynthesis (eukaryotic): 3, 0
- glycine biosynthesis II: 3, 0
- Fructose and mannose metabolism: 2, 3
- Propanoate metabolism: 2, 2
- Lipoic acid metabolism: 2, 1
- aerobic respiration I (cytochrome c): 2, 3
- long-chain fatty acid activation: 2, 3
- Lipid A-core biosynthesis (E. coli K-12): 2, 0
- D-Alanine metabolism: 2, 0
- UDP-N-acetylmuramoyl-pentapeptide biosynthesis III (meso-diaminopimelate containing): 2, 0
- dissimilatory sulfate reduction II (to thiosulfate): 2, 0
- (aminomethyl)phosphonate degradation: 1, 1
- superoxide radicals degradation: 1, 2
- TCA cycle VII (acetate-producers): 1, 1
- Aminoacyl-tRNA biosynthesis: 1, 1
- rubber biosynthesis: 1, 1
- heterolactic fermentation: 1, 1
- ATP biosynthesis: 1, 3
- Butanoate metabolism: 1, 3
- Glycerolipid metabolism: 1, 1
- Vitamin B6 metabolism: 1, 2
- superpathway of histidine, purine, and pyrimidine biosynthesis: 1, 1
- 9-decynoate biosynthesis: 1, 1
- pentose phosphate pathway (oxidative branch) I: 1, 1
- thiamine diphosphate biosynthesis I (E. coli): 1, 1
- pyruvate fermentation to acetate and lactate I: 1, 4
- methylerythritol phosphate pathway I: 1, 1
- lipoate biosynthesis and incorporation III (Bacillus): 1, 1
- Nitrogen metabolism: 1, 0
- Lysine degradation: 1, 0
- Tryptophan metabolism: 1, 0
- L-lysine degradation VII: 1, 0
- superpathway of (Kdo)2-lipid A biosynthesis: 1, 0
- Toluene degradation: 1, 0
- L-lysine biosynthesis I: 1, 0
- 1,3-propanediol biosynthesis (engineered): 1, 0
- Starch and sucrose metabolism: 1, 0
- beta-Alanine metabolism: 1, 0
- Tropane, piperidine and pyridine alkaloid biosynthesis: 1, 0
- trehalose biosynthesis I: 1, 0
- superpathway of purine nucleotides de novo biosynthesis II: 1, 0
- Phenylalanine metabolism: 1, 0
- pyridoxal 5'-phosphate biosynthesis II: 1, 0
- biotin biosynthesis II: 1, 0
- superpathway of pentose and pentitol degradation: 1, 0
- mixed acid fermentation: 1, 0
- sulfur oxidation II (Fe+3-dependent): 1, 0
- sulfide oxidation III (persulfide dioxygenase): 1, 0

Biomass reaction GramNegativeBiomass: 0.031 DNA + 0.563 Protein + 0.21 mRNA + 0.00280458 CoA + 0.00280458 ACP + 0.00280458 NAD + 0.00280458 NADP + 0.00280458 K+ + 0.00280458 Mg + 0.00280458 fe3 + 0.00280458 Ca2+ + 0.00280458 Cl- + 0.00280458 Co2+ + 0.00280458 Cu2+ + 0.00280458 FAD + 0.00280458 Fe2+ + 0.00280458 Mn2+ + 0.00280458 Sulfate + 0.00280458 Zn2+ + 0.00280458 Pyridoxal phosphate + 0.00280458 Riboflavin + 0.00280458 S-Adenosyl-L-methionine + 0.00280458 10-Formyltetrahydrofolate + 0.00280458 Tetrahydrofolate + 0.00280458 5-Methyltetrahydrofolate + 0.00280458 GSH + 0.00280458 Heme + 0.00280458 Siroheme + 0.00280458 Spermidine + 0.00280458 Putrescine + 0.00280458 TPP + 0.00280458 Ubiquinone-8 + 0.00280458 2-Demethylmenaquinone 8 + 0.00280458 Menaquinone 8 + 0.00280458 Calomide + 0.00280458 BIOT + 0.00280458 UDP-N-acetylglucosamine + 0.00280458 FMN + 0.0311018 Stearoylcardiolipin (B. subtilis) + 0.0311018 Phosphatidylglycerol dioctadecanoyl + 0.0311018 phosphatidylethanolamine dioctadecanoyl + 0.0250024 core oligosaccharide lipid A + 0.0250024 Bactoprenyl diphosphate + 0.0250024 Peptidoglycan polymer (n subunits) + 40 ATP + 40 H2O => 0.00280458 apo-ACP + 39.9972 Phosphate + 0.00280458 Dimethylbenzimidazole + 0.00280458 Cobinamide + 0.0250024 Peptidoglycan polymer (n-1 subunits) + 40 ADP + 40 H+ + Biomass